One subsystem of CC (cumbof/muODE), a genome-scale metabolic model of an organism or community that the file does not name: 3 reactions.

reaction | equation | compartment | EC | gene rule | PMID
Acetate:CoA ligase (AMP-forming) | ATP + CoA + Acetate => PPi + H+ + AMP + Acetyl-CoA | cytosol | 6.2.1.1 | - | -
ATP:acetate adenylyltransferase | ATP + Acetate => PPi + Acetyl adenylate | cytosol | 6.2.1.1 | - | -
acetyl adenylate:CoA acetyltransferase | CoA + Acetyl adenylate => H+ + AMP + Acetyl-CoA | cytosol | 6.2.1.1 | - | -

Subsystem: acetate conversion to acetyl-CoA